Ubiquinone and other terpenoid-quinone biosynthesis in Helicobacter pylori NQ4099
Subsystem of AGORA2 Helicobacter pylori NQ4099, a genome-scale metabolic model of Helicobacter pylori NQ4099, version 2.01. It holds 19 reactions and 8 genes.
Reactions are grouped by the subsystem they have in other AGORA2 strains.

- 2-Demethylmenaquinone 8 + S-Adenosyl-L-methionine <-> S-Adenosyl-L-homocysteine + proton + Menaquinone 8 in the cytoplasm. S-adenosylmethione:2-demthylmenaquinone methyltransferase (menaquinone 8), encoded by 992026.3.1558.peg.
- chorismate -> 3-[(1-Carboxyvinyl)oxy]benzoate + Water in the cytoplasm. Chorismate dehydratase, encoded by 992026.3.1008.peg.
- 3-[(1-Carboxyvinyl)oxy]benzoate + S-Adenosyl-L-methionine + Water -> 6-Amino-6-deoxyfutalosine + Bicarbonate + L-methionine in the cytoplasm. Aminodeoxyfutalosine synthase, encoded by 992026.3.881.peg.
- 6-Amino-6-deoxyfutalosine + Water -> Futalosinate + Ammonium in the cytoplasm. Aminodeoxyfutalosine deaminase, encoded by 992026.3.185.peg.
- Futalosinate + Water -> Dehypoxanthine futalosinate + Hypoxanthine in the cytoplasm. Futalosine hydrolase, encoded by 992026.3.185.peg.
- S-Adenosyl-L-methionine + Dehypoxanthine futalosinate -> Cyclic dehypoxanthine futalosine + 5-Deoxyadenosine + proton + L-methionine in the cytoplasm. Dehypoxanthine futalosine:S-adenosyl-L-methionine oxidoreductase (cyclizing), encoded by 992026.3.883.peg.
- Cyclic dehypoxanthine futalosine -> 1,4-dihydroxy-6-naphthoate + D-Glyceraldehyde in the cytoplasm. 1,4-dihydroxy-6-naphthoate synthase (predicted reaction), encoded by 992026.3.250.peg.
- 1,4-dihydroxy-6-naphthoate + proton + all-trans-Octaprenyl diphosphate -> 2-Demethylmenaquinol 8 + Carbon dioxide + Diphosphate in the cytoplasm. 1,4-dihydroxy-6-naphthoate octaprenyltransferase (predicted reaction), encoded by 992026.3.860.peg or 992026.3.1494.peg.
- 2-Demethylmenaquinol 8 + S-Adenosyl-L-methionine -> S-Adenosyl-L-homocysteine + proton + Menaquinol 8 in the cytoplasm. S-adenosylmethione:2-demthylmenaquinole methyltransferase (menaquinone 8) (EC 2.1.1.163), no gene assigned.
- 6-Amino-6-deoxyfutalosine + Water -> Adenine + Dehypoxanthine futalosinate + proton in the cytoplasm. Aminodeoxyfutalosine nucleosidase, encoded by 992026.3.185.peg.
- chorismate -> 4-hydroxybenzoate + Pyruvate in the cytoplasm. Chorismate pyruvate lyase (EC 4.1.3.40), no gene assigned.
- 4-hydroxybenzoate + all-trans-Octaprenyl diphosphate -> 3-Octaprenyl-4-hydroxybenzoate + Diphosphate in the cytoplasm. Hydroxybenzoate octaprenyltransferase (EC 2.5.1.39), no gene assigned.
- 3-Octaprenyl-4-hydroxybenzoate + proton -> 2-Octaprenylphenol + Carbon dioxide in the cytoplasm. Octaprenyl-hydroxybenzoate decarboxylase (EC 4.1.1.-), no gene assigned.
- 2-Octaprenylphenol + 2 ATP + 3 Water + Nicotinamide adenine dinucleotide -> 2-Octaprenyl-6-hydroxyphenol + 2 ADP + 3 proton + Nicotinamide adenine dinucleotide - reduced + 2 hydrogenphosphate in the cytoplasm. 2-Octaprenylphenol hydroxylase (anaerobic), no gene assigned.
- 2-Octaprenyl-6-hydroxyphenol + S-Adenosyl-L-methionine -> 2-Octaprenyl-6-methoxyphenol + S-Adenosyl-L-homocysteine + proton in the cytoplasm. 2-octaprenyl-6-hydroxyphenol methylase (EC 2.1.1.222, 2.1.1.64), no gene assigned.
- 2-Octaprenyl-6-methoxyphenol + 2 ATP + 3 Water + Nicotinamide adenine dinucleotide -> 2-Octaprenyl-6-methoxy-1,4-benzoquinol + 2 ADP + 3 proton + Nicotinamide adenine dinucleotide - reduced + 2 hydrogenphosphate in the cytoplasm. 2-octaprenyl-6-methoxyphenol hydroxylase (anaerobic) (EC 1.14.13.-), no gene assigned.
- 2-Octaprenyl-6-methoxy-1,4-benzoquinol + S-Adenosyl-L-methionine -> 2-Octaprenyl-3-methyl-6-methoxy- 1,4-benzoquinol + S-Adenosyl-L-homocysteine + proton in the cytoplasm. 2-Octaprenyl-6-methoxy-benzoquinol methylase (EC 2.1.1.201), no gene assigned.
- 2-Octaprenyl-3-methyl-6-methoxy- 1,4-benzoquinol + 2 ATP + 3 Water + Nicotinamide adenine dinucleotide -> 2-Octaprenyl-3-methyl-5-hydroxy-6-methoxy-1,4-benzoquinol + 2 ADP + 3 proton + Nicotinamide adenine dinucleotide - reduced + 2 hydrogenphosphate in the cytoplasm. 2-Octaprenyl-3-methyl-6-methoxy-1,4-benzoquinol hydroxylase (anaerobic) (EC 1.14.13.-), no gene assigned.
- 2-Octaprenyl-3-methyl-5-hydroxy-6-methoxy-1,4-benzoquinol + S-Adenosyl-L-methionine -> S-Adenosyl-L-homocysteine + proton + Ubiquinol-8 in the cytoplasm. 3-Dimethylubiquinonol 3-methyltransferase (EC 2.1.1.64), no gene assigned.